Glycosaminoglycan degradation in Streptococcus pyogenes serotype M28 (strain MGAS6180)
Subsystem of Path2Models BMID000000141779, a genome-scale metabolic model of Streptococcus pyogenes serotype M28 (strain MGAS6180). It holds 2 reactions and 3 genes.
The model assigns no subsystems; reactions are grouped by the KEGG pathway of their KEGG reaction, so a group may be only a fragment of its pathway. Arrows are two-way because the pipeline did not curate directions.

reaction | equation | compartment | EC | gene rule | PMID
MNXR17586_i | H2O + MNXM9283 ⇌ N-Acetylgalactosamine + MNXM9321 | intracellular | 3.2.1.35 | M28_Spy0977 or M28_Spy1233 or M28_Spy1355 | -
MNXR60523_i | H2O + MNXM7898 ⇌ MNXM9321 + N-Acetylgalactosamine 4-sulfate | intracellular | 3.2.1.35 | M28_Spy0977 or M28_Spy1233 or M28_Spy1355 | -